AGORA2 Salmonella enterica subsp enterica serovar Agona str 64 H 00: Heme synthesis
Organism: Salmonella enterica subsp enterica serovar Agona str 64 H 00
9 reactions and 11 genes.

reaction | equation | compartment | EC | gene rule | PMID
Ferrochelatase, Cytosol | Fe2+ + Protoporphyrin → 2 H+ + Protoheme | cytosol | - | SA64_RS10870 | -
Heme O synthase | Farnesyl diphosphate + H2O + Protoheme → Heme O + Diphosphate | cytosol | 2.5.1.- | SA64_RS10630 | -
glutamate-1-semialdehyde aminotransferase | L-Glutamate 1-semialdehyde ⇌ 5-Amino-4-oxopentanoate | cytosol | 5.4.3.8 | SA64_RS25900 | -
Porphobilinogen Synthase | 2 5-Amino-4-oxopentanoate → 2 H2O + H+ + Porphobilinogen | cytosol | 4.2.1.24 | SA64_RS10310 | -
Hydroxymethylbilane Synthase | H2O + 4 Porphobilinogen → Hydroxymethylbilane + 4 Ammonium | cytosol | 2.5.1.61, 4.3.1.8 | SA64_RS24915 | -
Uroporphyrinogen-Iii Synthase | Hydroxymethylbilane → H2O + Uroporphyrinogen III | cytosol | 4.2.1.75 | (SA64_RS24920 or WP_000025495.1) or (SA64_RS10300 or WP_000107078.1) | -
Uroporphyrinogen Decarboxylase (Uroporphyrinogen Iii) | 4 H+ + Uroporphyrinogen III → 4 CO2 + Coproporphyrinogen III | cytosol | 4.1.1.37 | SA64_RS28375 | -
Coproporphyrinogen Oxidase (O2 Required) | Coproporphyrinogen III + 2 H+ + O2 → 2 CO2 + 2 H2O + Protoporphyrinogen IX | cytosol | 1.3.3.3 | SA64_RS25720 | -
uroporphyrinogen decarboxylase (uroporphyrinogen I) | UroporphyrinogenI + 4 H+ → 4 CO2 + Coproporphyrinogen I | cytosol | 4.1.1.37 | SA64_RS28375 | -

Genes: SA64_RS25720, SA64_RS10870, SA64_RS25900, SA64_RS10630, SA64_RS24915, SA64_RS10310, SA64_RS24920, WP_000025495.1, SA64_RS10300, WP_000107078.1, SA64_RS28375